One subsystem of Lactobacillus acidophilus DSM 9126 (Tjmoutinho/Lactobacillus), a genome-scale metabolic model of Lactobacillus acidophilus DSM 9126: 6 reactions and 6 genes.
The model file names no subsystems; reactions are grouped by the subsystem or pathway that their identifiers have in BiGG, VMH, KEGG or MetaCyc, so a group may be only a fragment of its pathway.

1. ATP:6-deoxy-L-galactose 1-phosphotransferase, EC 2.7.1.52
   ATP + L-Fucose ⇌ ADP + H+ + L-Fucose 1-phosphate  (cytosol)
   Genes: 1226676_._3_._peg_._1390

2. ATP:D-fructose 1-phosphotransferase, EC 2.7.1.3
   ATP + D-Fructose ⇌ ADP + H+ + D-fructose-1-phosphate  (cytosol)
   Genes: 1226676_._3_._peg_._1285

3. ATP:D-fructose-1-phosphate 6-phosphotransferase, EC 2.7.1.56
   ATP + D-fructose-1-phosphate ⇌ ADP + H+ + D-fructose-1,6-bisphosphate  (cytosol)
   Genes: 1226676_._3_._peg_._1390 or 1226676_._3_._peg_._1084

4. D-Fructose 1-phosphate D-glyceraldehyde-3-phosphate-lyase, EC 4.1.2.13
   D-fructose-1-phosphate ⇌ Glycerone-phosphate + D-Glyceraldehyde  (cytosol)
   Genes: 1226676_._3_._peg_._1214

5. L-Rhamnulose-1-phosphate lactaldehyde-lyase, EC 4.1.2.19
   L-Rhamnulose 1-phosphate ⇌ Glycerone-phosphate + L-Lactaldehyde  (cytosol)
   Genes: 1226676_._3_._peg_._233

6. ATP:D-glyceraldehyde 3-phosphotransferase, EC 2.7.1.28
   ATP + D-Glyceraldehyde ⇌ ADP + H+ + Glyceraldehyde3-phosphate  (cytosol)
   Genes: 1226676_._3_._peg_._348

Subsystem: Fructose and mannose metabolism